A KEGG organism pathway
Organism: Escherichia coli O55:H7 CB9615 (EPEC) (Prokaryotes > Bacteria > Enterobacteria > Escherichia)
The steps and any description are KEGG's general ones. This genome's genes are matched to them by orthology.

## Reaction sequence 1
(1) Acetyl-CoA <=> Acetyl phosphate. Acetyl-CoA + Orthophosphate <=> CoA + Acetyl phosphate (R00230, EC 2.3.1.8). Catalysed by phosphate acetyltransferase: pta (G2583_2834).
(2) Acetyl phosphate <=> Acetate. ATP + Acetate <=> ADP + Acetyl phosphate (R00315, EC 2.7.2.1). Catalysed by acetate kinase: ackA (G2583_2833).

## Further reactions
  L-Cysteate => Taurine. L-Cysteate <=> Taurine + CO2 (R01682, EC 4.1.1.15). Catalysed by glutamate decarboxylase: gadB (G2583_1856), gadA (G2583_4253).
  Taurine => 5-L-Glutamyl-taurine. (5-L-Glutamyl)-peptide + Taurine <=> Peptide + 5-L-Glutamyl-taurine (R01687, EC 2.3.2.2). Catalysed by gamma-glutamyltranspeptidase / glutathione hydrolase: ggt (G2583_4147).
  Taurine => Aminoacetaldehyde + Sulfite. Taurine + 2-Oxoglutarate + Oxygen <=> Sulfite + Aminoacetaldehyde + Succinate + CO2 (R05320, EC 1.14.11.17). Catalysed by taurine dioxygenase: tauD (G2583_0480).
  3-Sulfino-L-alanine => Hypotaurine. 3-Sulfino-L-alanine <=> Hypotaurine + CO2 (R02466, EC 4.1.1.15). Catalysed by glutamate decarboxylase: gadB, gadA.

This pathway is Taurine and hypotaurine metabolism - Escherichia coli O55:H7 CB9615 (EPEC).
KEGG pathway eok00430
Class: Metabolism > Metabolism of other amino acids

## Modules complete in this genome
  Phosphate acetyltransferase-acetate kinase pathway, acetyl-CoA => acetate (M00579)
